One subsystem of ArabidopsisCoreModel (emilpaulitz/PCM), a genome-scale metabolic model of Arabidopsis thaliana: 15 reactions and 46 genes.

reaction | equation | compartment | EC | gene rule | PMID
photosystem II (arm) | 4 Photon + 2 Oxidized plastoquinone + 2 H2O + 4 H+ -> pmet_PSII | chloroplast | - | (psbA [ATCG00020] and psbB [ATCG00680] and psbC [ATCG00280] and psbD [ATCG00270] and psbE [ATCG00580] and psbF [ATCG00570] and psbH [ATCG00710] and psbI [ATCG00080] and psbJ [ATCG00550] and psbK [ATCG00070] and psbL [ATCG00560] and psbM [ATCG00220] and psbN [ATCG00700] and PSBO1 [AT5G66570] and PSBP-1 [AT1G06680] and PSBQA [AT4G21280] and PSBR [AT1G79040] and NPQ4 [AT1G44575] and psbT [ATCG00690] and PSBTN [AT3G21055] and PSBW [AT2G30570] and PSBX [AT2G06520] and PSBY [AT1G67740] and psbZ [ATCG00300]) or (psbA [ATCG00020] and psbB [ATCG00680] and psbC [ATCG00280] and psbD [ATCG00270] and psbE [ATCG00580] and psbF [ATCG00570] and psbH [ATCG00710] and psbI [ATCG00080] and psbJ [ATCG00550] and psbK [ATCG00070] and psbL [ATCG00560] and psbM [ATCG00220] and psbN [ATCG00700] and PSBO2 [AT3G50820] and PSBP-1 [AT1G06680] and PSBQA [AT4G21280] and PSBR [AT1G79040] and NPQ4 [AT1G44575] and psbT [ATCG00690] and PSBTN [AT3G21055] and PSBW [AT2G30570] and PSBX [AT2G06520] and PSBY [AT1G67740] and psbZ [ATCG00300]) or (psbA [ATCG00020] and psbB [ATCG00680] and psbC [ATCG00280] and psbD [ATCG00270] and psbE [ATCG00580] and psbF [ATCG00570] and psbH [ATCG00710] and psbI [ATCG00080] and psbJ [ATCG00550] and psbK [ATCG00070] and psbL [ATCG00560] and psbM [ATCG00220] and psbN [ATCG00700] and PSBO1 [AT5G66570] and PSBP-1 [AT1G06680] and PSBQ-2 [AT4G05180] and PSBR [AT1G79040] and NPQ4 [AT1G44575] and psbT [ATCG00690] and PSBTN [AT3G21055] and PSBW [AT2G30570] and PSBX [AT2G06520] and PSBY [AT1G67740] and psbZ [ATCG00300]) or (psbA [ATCG00020] and psbB [ATCG00680] and psbC [ATCG00280] and psbD [ATCG00270] and psbE [ATCG00580] and psbF [ATCG00570] and psbH [ATCG00710] and psbI [ATCG00080] and psbJ [ATCG00550] and psbK [ATCG00070] and psbL [ATCG00560] and psbM [ATCG00220] and psbN [ATCG00700] and PSBO2 [AT3G50820] and PSBP-1 [AT1G06680] and PSBQ-2 [AT4G05180] and PSBR [AT1G79040] and NPQ4 [AT1G44575] and psbT [ATCG00690] and PSBTN [AT3G21055] and PSBW [AT2G30570] and PSBX [AT2G06520] and PSBY [AT1G67740] and psbZ [ATCG00300]) | -
photosystem II (No1) | pmet_PSII [chloroplast] + 2.572e-08 prot_O49347 [cytosol] + 2.572e-08 prot_P23321 [cytosol] + 2.572e-08 prot_P27202 [cytosol] + 2.572e-08 prot_P56761 [cytosol] + 2.572e-08 prot_P56777 [cytosol] + 2.572e-08 prot_P56778 [cytosol] + 2.572e-08 prot_P56779 [cytosol] + 2.572e-08 prot_P56780 [cytosol] + 2.572e-08 prot_P56781 [cytosol] + 2.572e-08 prot_P56782 [cytosol] + 2.572e-08 prot_P56790 [cytosol] + 2.572e-08 prot_P60129 [cytosol] + 2.572e-08 prot_P61839 [cytosol] + 2.572e-08 prot_P62095 [cytosol] + 2.572e-08 prot_P62100 [cytosol] + 2.572e-08 prot_P62109 [cytosol] + 2.572e-08 prot_P62113 [cytosol] + 2.572e-08 prot_P83755 [cytosol] + 2.572e-08 prot_Q39194 [cytosol] + 2.572e-08 prot_Q39195 [cytosol] + 2.572e-08 prot_Q42029 [cytosol] + 2.572e-08 prot_Q9XF91 [cytosol] + 2.572e-08 prot_Q9XFT3 [cytosol] -> 2 Reduced plastoquinone [chloroplast] + O2 [chloroplast] + 4 H+ [lumen] | several | - | psbA [ATCG00020] and psbB [ATCG00680] and psbC [ATCG00280] and psbD [ATCG00270] and psbE [ATCG00580] and psbF [ATCG00570] and psbH [ATCG00710] and psbI [ATCG00080] and psbJ [ATCG00550] and psbK [ATCG00070] and psbL [ATCG00560] and psbM [ATCG00220] and psbN [ATCG00700] and PSBO1 [AT5G66570] and PSBP-1 [AT1G06680] and PSBQA [AT4G21280] and PSBR [AT1G79040] and NPQ4 [AT1G44575] and psbT [ATCG00690] and PSBTN [AT3G21055] and PSBW [AT2G30570] and PSBY [AT1G67740] and psbZ [ATCG00300] | -
photosystem II (No2) | pmet_PSII [chloroplast] + 2.572e-08 prot_O49347 [cytosol] + 2.572e-08 prot_P27202 [cytosol] + 2.572e-08 prot_P56761 [cytosol] + 2.572e-08 prot_P56777 [cytosol] + 2.572e-08 prot_P56778 [cytosol] + 2.572e-08 prot_P56779 [cytosol] + 2.572e-08 prot_P56780 [cytosol] + 2.572e-08 prot_P56781 [cytosol] + 2.572e-08 prot_P56782 [cytosol] + 2.572e-08 prot_P56790 [cytosol] + 2.572e-08 prot_P60129 [cytosol] + 2.572e-08 prot_P61839 [cytosol] + 2.572e-08 prot_P62095 [cytosol] + 2.572e-08 prot_P62100 [cytosol] + 2.572e-08 prot_P62109 [cytosol] + 2.572e-08 prot_P62113 [cytosol] + 2.572e-08 prot_P83755 [cytosol] + 2.572e-08 prot_Q39194 [cytosol] + 2.572e-08 prot_Q39195 [cytosol] + 2.572e-08 prot_Q42029 [cytosol] + 2.572e-08 prot_Q9XF91 [cytosol] + 2.572e-08 prot_Q9XFT3 [cytosol] + 2.572e-08 prot_Q9S841 [cytosol] -> 2 Reduced plastoquinone [chloroplast] + O2 [chloroplast] + 4 H+ [lumen] | several | - | psbA [ATCG00020] and psbB [ATCG00680] and psbC [ATCG00280] and psbD [ATCG00270] and psbE [ATCG00580] and psbF [ATCG00570] and psbH [ATCG00710] and psbI [ATCG00080] and psbJ [ATCG00550] and psbK [ATCG00070] and psbL [ATCG00560] and psbM [ATCG00220] and psbN [ATCG00700] and PSBO2 [AT3G50820] and PSBP-1 [AT1G06680] and PSBQA [AT4G21280] and PSBR [AT1G79040] and NPQ4 [AT1G44575] and psbT [ATCG00690] and PSBTN [AT3G21055] and PSBW [AT2G30570] and PSBY [AT1G67740] and psbZ [ATCG00300] | -
photosystem II (No3) | pmet_PSII [chloroplast] + 2.572e-08 prot_O49347 [cytosol] + 2.572e-08 prot_P23321 [cytosol] + 2.572e-08 prot_P27202 [cytosol] + 2.572e-08 prot_P56761 [cytosol] + 2.572e-08 prot_P56777 [cytosol] + 2.572e-08 prot_P56778 [cytosol] + 2.572e-08 prot_P56779 [cytosol] + 2.572e-08 prot_P56780 [cytosol] + 2.572e-08 prot_P56781 [cytosol] + 2.572e-08 prot_P56782 [cytosol] + 2.572e-08 prot_P56790 [cytosol] + 2.572e-08 prot_P60129 [cytosol] + 2.572e-08 prot_P61839 [cytosol] + 2.572e-08 prot_P62095 [cytosol] + 2.572e-08 prot_P62100 [cytosol] + 2.572e-08 prot_P62109 [cytosol] + 2.572e-08 prot_P62113 [cytosol] + 2.572e-08 prot_P83755 [cytosol] + 2.572e-08 prot_Q39194 [cytosol] + 2.572e-08 prot_Q39195 [cytosol] + 2.572e-08 prot_Q42029 [cytosol] + 2.572e-08 prot_Q9XF91 [cytosol] + 2.572e-08 prot_Q41932 [cytosol] -> 2 Reduced plastoquinone [chloroplast] + O2 [chloroplast] + 4 H+ [lumen] | several | - | psbA [ATCG00020] and psbB [ATCG00680] and psbC [ATCG00280] and psbD [ATCG00270] and psbE [ATCG00580] and psbF [ATCG00570] and psbH [ATCG00710] and psbI [ATCG00080] and psbJ [ATCG00550] and psbK [ATCG00070] and psbL [ATCG00560] and psbM [ATCG00220] and psbN [ATCG00700] and PSBO1 [AT5G66570] and PSBP-1 [AT1G06680] and PSBQ-2 [AT4G05180] and PSBR [AT1G79040] and NPQ4 [AT1G44575] and psbT [ATCG00690] and PSBTN [AT3G21055] and PSBW [AT2G30570] and PSBY [AT1G67740] and psbZ [ATCG00300] | -
photosystem II (No4) | pmet_PSII [chloroplast] + 2.572e-08 prot_O49347 [cytosol] + 2.572e-08 prot_P27202 [cytosol] + 2.572e-08 prot_P56761 [cytosol] + 2.572e-08 prot_P56777 [cytosol] + 2.572e-08 prot_P56778 [cytosol] + 2.572e-08 prot_P56779 [cytosol] + 2.572e-08 prot_P56780 [cytosol] + 2.572e-08 prot_P56781 [cytosol] + 2.572e-08 prot_P56782 [cytosol] + 2.572e-08 prot_P56790 [cytosol] + 2.572e-08 prot_P60129 [cytosol] + 2.572e-08 prot_P61839 [cytosol] + 2.572e-08 prot_P62095 [cytosol] + 2.572e-08 prot_P62100 [cytosol] + 2.572e-08 prot_P62109 [cytosol] + 2.572e-08 prot_P62113 [cytosol] + 2.572e-08 prot_P83755 [cytosol] + 2.572e-08 prot_Q39194 [cytosol] + 2.572e-08 prot_Q39195 [cytosol] + 2.572e-08 prot_Q42029 [cytosol] + 2.572e-08 prot_Q9XF91 [cytosol] + 2.572e-08 prot_Q9S841 [cytosol] + 2.572e-08 prot_Q41932 [cytosol] -> 2 Reduced plastoquinone [chloroplast] + O2 [chloroplast] + 4 H+ [lumen] | several | - | psbA [ATCG00020] and psbB [ATCG00680] and psbC [ATCG00280] and psbD [ATCG00270] and psbE [ATCG00580] and psbF [ATCG00570] and psbH [ATCG00710] and psbI [ATCG00080] and psbJ [ATCG00550] and psbK [ATCG00070] and psbL [ATCG00560] and psbM [ATCG00220] and psbN [ATCG00700] and PSBO2 [AT3G50820] and PSBP-1 [AT1G06680] and PSBQ-2 [AT4G05180] and PSBR [AT1G79040] and NPQ4 [AT1G44575] and psbT [ATCG00690] and PSBTN [AT3G21055] and PSBW [AT2G30570] and PSBY [AT1G67740] and psbZ [ATCG00300] | -
photosystem I (arm) | Photon + Reduced plastocyanin + Oxidized ferredoxin -> pmet_PSI | chloroplast | - | (psaA [ATCG00350] and psaB [ATCG00340] and psaC [ATCG01060] and PSAD-1 [AT4G02770] and PSAE-1 [AT4G28750] and PSAF [AT1G31330] and PSAG [AT1G55670] and PSAH-1 [AT3G16140] and psaI [ATCG00510] and psaJ [ATCG00630] and PSAK [AT1G30380] and PSAL [AT4G12800] and PSAN [AT5G64040] and PSAO [AT1G08380] and PSI-P [AT2G46820]) or (psaA [ATCG00350] and psaB [ATCG00340] and psaC [ATCG01060] and PSAD-2 [AT1G03130] and PSAE-1 [AT4G28750] and PSAF [AT1G31330] and PSAG [AT1G55670] and PSAH-1 [AT3G16140] and psaI [ATCG00510] and psaJ [ATCG00630] and PSAK [AT1G30380] and PSAL [AT4G12800] and PSAN [AT5G64040] and PSAO [AT1G08380] and PSI-P [AT2G46820]) or (psaA [ATCG00350] and psaB [ATCG00340] and psaC [ATCG01060] and PSAD-1 [AT4G02770] and PSAE-2 [AT2G20260] and PSAF [AT1G31330] and PSAG [AT1G55670] and PSAH-1 [AT3G16140] and psaI [ATCG00510] and psaJ [ATCG00630] and PSAK [AT1G30380] and PSAL [AT4G12800] and PSAN [AT5G64040] and PSAO [AT1G08380] and PSI-P [AT2G46820]) or (psaA [ATCG00350] and psaB [ATCG00340] and psaC [ATCG01060] and PSAD-2 [AT1G03130] and PSAE-2 [AT2G20260] and PSAF [AT1G31330] and PSAG [AT1G55670] and PSAH-1 [AT3G16140] and psaI [ATCG00510] and psaJ [ATCG00630] and PSAK [AT1G30380] and PSAL [AT4G12800] and PSAN [AT5G64040] and PSAO [AT1G08380] and PSI-P [AT2G46820]) or (psaA [ATCG00350] and psaB [ATCG00340] and psaC [ATCG01060] and PSAD-1 [AT4G02770] and PSAE-1 [AT4G28750] and PSAF [AT1G31330] and PSAG [AT1G55670] and PSAH2 [AT1G52230] and psaI [ATCG00510] and psaJ [ATCG00630] and PSAK [AT1G30380] and PSAL [AT4G12800] and PSAN [AT5G64040] and PSAO [AT1G08380] and PSI-P [AT2G46820]) or (psaA [ATCG00350] and psaB [ATCG00340] and psaC [ATCG01060] and PSAD-2 [AT1G03130] and PSAE-1 [AT4G28750] and PSAF [AT1G31330] and PSAG [AT1G55670] and PSAH2 [AT1G52230] and psaI [ATCG00510] and psaJ [ATCG00630] and PSAK [AT1G30380] and PSAL [AT4G12800] and PSAN [AT5G64040] and PSAO [AT1G08380] and PSI-P [AT2G46820]) or (psaA [ATCG00350] and psaB [ATCG00340] and psaC [ATCG01060] and PSAD-1 [AT4G02770] and PSAE-2 [AT2G20260] and PSAF [AT1G31330] and PSAG [AT1G55670] and PSAH2 [AT1G52230] and psaI [ATCG00510] and psaJ [ATCG00630] and PSAK [AT1G30380] and PSAL [AT4G12800] and PSAN [AT5G64040] and PSAO [AT1G08380] and PSI-P [AT2G46820]) or (psaA [ATCG00350] and psaB [ATCG00340] and psaC [ATCG01060] and PSAD-2 [AT1G03130] and PSAE-2 [AT2G20260] and PSAF [AT1G31330] and PSAG [AT1G55670] and PSAH2 [AT1G52230] and psaI [ATCG00510] and psaJ [ATCG00630] and PSAK [AT1G30380] and PSAL [AT4G12800] and PSAN [AT5G64040] and PSAO [AT1G08380] and PSI-P [AT2G46820]) | -
photosystem I (No1) | pmet_PSI [chloroplast] + 7.1777e-07 prot_P49107 [cytosol] + 7.1777e-07 prot_P56766 [cytosol] + 7.1777e-07 prot_P56767 [cytosol] + 7.1777e-07 prot_P56768 [cytosol] + 7.1777e-07 prot_P56769 [cytosol] + 7.1777e-07 prot_P62090 [cytosol] + 7.1777e-07 prot_Q8LCA1 [cytosol] + 7.1777e-07 prot_Q949Q5 [cytosol] + 7.1777e-07 prot_Q9S7H1 [cytosol] + 7.1777e-07 prot_Q9S7N7 [cytosol] + 7.1777e-07 prot_Q9S831 [cytosol] + 7.1777e-07 prot_Q9SHE8 [cytosol] + 7.1777e-07 prot_Q9SUI4 [cytosol] + 7.1777e-07 prot_Q9SUI5 [cytosol] + 7.1777e-07 prot_Q9SUI7 [cytosol] -> Oxidized plastocyanin [chloroplast] + Reduced ferredoxin [chloroplast] | several | - | psaA [ATCG00350] and psaB [ATCG00340] and psaC [ATCG01060] and PSAD-1 [AT4G02770] and PSAE-1 [AT4G28750] and PSAF [AT1G31330] and PSAG [AT1G55670] and PSAH-1 [AT3G16140] and psaI [ATCG00510] and psaJ [ATCG00630] and PSAK [AT1G30380] and PSAL [AT4G12800] and PSAN [AT5G64040] and PSAO [AT1G08380] and PSI-P [AT2G46820] | -
ferredoxin-NADP reductase (No1) | H+ [chloroplast] + 2 Reduced ferredoxin [chloroplast] + NADP+ [chloroplast] + 9.2593e-07 prot_Q8W493 [cytosol] + 9.2593e-07 prot_Q9FKW6 [cytosol] -> 2 Oxidized ferredoxin [chloroplast] + NADPH [chloroplast] | several | - | FNR1 [AT5G66190] and FNR2 [AT1G20020] | -
photosystem I (No2) | pmet_PSI [chloroplast] + 7.1777e-07 prot_P49107 [cytosol] + 7.1777e-07 prot_P56766 [cytosol] + 7.1777e-07 prot_P56767 [cytosol] + 7.1777e-07 prot_P56768 [cytosol] + 7.1777e-07 prot_P56769 [cytosol] + 7.1777e-07 prot_P62090 [cytosol] + 7.1777e-07 prot_Q8LCA1 [cytosol] + 7.1777e-07 prot_Q949Q5 [cytosol] + 7.1777e-07 prot_Q9S7N7 [cytosol] + 7.1777e-07 prot_Q9S831 [cytosol] + 7.1777e-07 prot_Q9SHE8 [cytosol] + 7.1777e-07 prot_Q9SUI4 [cytosol] + 7.1777e-07 prot_Q9SUI5 [cytosol] + 7.1777e-07 prot_Q9SUI7 [cytosol] + 7.1777e-07 prot_Q9SA56 [cytosol] -> Oxidized plastocyanin [chloroplast] + Reduced ferredoxin [chloroplast] | several | - | psaA [ATCG00350] and psaB [ATCG00340] and psaC [ATCG01060] and PSAD-2 [AT1G03130] and PSAE-1 [AT4G28750] and PSAF [AT1G31330] and PSAG [AT1G55670] and PSAH-1 [AT3G16140] and psaI [ATCG00510] and psaJ [ATCG00630] and PSAK [AT1G30380] and PSAL [AT4G12800] and PSAN [AT5G64040] and PSAO [AT1G08380] and PSI-P [AT2G46820] | -
photosystem I (No3) | pmet_PSI [chloroplast] + 7.1777e-07 prot_P49107 [cytosol] + 7.1777e-07 prot_P56766 [cytosol] + 7.1777e-07 prot_P56767 [cytosol] + 7.1777e-07 prot_P56768 [cytosol] + 7.1777e-07 prot_P56769 [cytosol] + 7.1777e-07 prot_P62090 [cytosol] + 7.1777e-07 prot_Q8LCA1 [cytosol] + 7.1777e-07 prot_Q949Q5 [cytosol] + 7.1777e-07 prot_Q9S7H1 [cytosol] + 7.1777e-07 prot_Q9S7N7 [cytosol] + 7.1777e-07 prot_Q9SHE8 [cytosol] + 7.1777e-07 prot_Q9SUI4 [cytosol] + 7.1777e-07 prot_Q9SUI5 [cytosol] + 7.1777e-07 prot_Q9SUI7 [cytosol] + 7.1777e-07 prot_Q9S714 [cytosol] -> Oxidized plastocyanin [chloroplast] + Reduced ferredoxin [chloroplast] | several | - | psaA [ATCG00350] and psaB [ATCG00340] and psaC [ATCG01060] and PSAD-1 [AT4G02770] and PSAE-2 [AT2G20260] and PSAF [AT1G31330] and PSAG [AT1G55670] and PSAH-1 [AT3G16140] and psaI [ATCG00510] and psaJ [ATCG00630] and PSAK [AT1G30380] and PSAL [AT4G12800] and PSAN [AT5G64040] and PSAO [AT1G08380] and PSI-P [AT2G46820] | -
photosystem I (No4) | pmet_PSI [chloroplast] + 7.1777e-07 prot_P49107 [cytosol] + 7.1777e-07 prot_P56766 [cytosol] + 7.1777e-07 prot_P56767 [cytosol] + 7.1777e-07 prot_P56768 [cytosol] + 7.1777e-07 prot_P56769 [cytosol] + 7.1777e-07 prot_P62090 [cytosol] + 7.1777e-07 prot_Q8LCA1 [cytosol] + 7.1777e-07 prot_Q949Q5 [cytosol] + 7.1777e-07 prot_Q9S7N7 [cytosol] + 7.1777e-07 prot_Q9SHE8 [cytosol] + 7.1777e-07 prot_Q9SUI4 [cytosol] + 7.1777e-07 prot_Q9SUI5 [cytosol] + 7.1777e-07 prot_Q9SUI7 [cytosol] + 7.1777e-07 prot_Q9SA56 [cytosol] + 7.1777e-07 prot_Q9S714 [cytosol] -> Oxidized plastocyanin [chloroplast] + Reduced ferredoxin [chloroplast] | several | - | psaA [ATCG00350] and psaB [ATCG00340] and psaC [ATCG01060] and PSAD-2 [AT1G03130] and PSAE-2 [AT2G20260] and PSAF [AT1G31330] and PSAG [AT1G55670] and PSAH-1 [AT3G16140] and psaI [ATCG00510] and psaJ [ATCG00630] and PSAK [AT1G30380] and PSAL [AT4G12800] and PSAN [AT5G64040] and PSAO [AT1G08380] and PSI-P [AT2G46820] | -
photosystem I (No5) | pmet_PSI [chloroplast] + 7.1777e-07 prot_P49107 [cytosol] + 7.1777e-07 prot_P56766 [cytosol] + 7.1777e-07 prot_P56767 [cytosol] + 7.1777e-07 prot_P56768 [cytosol] + 7.1777e-07 prot_P56769 [cytosol] + 7.1777e-07 prot_P62090 [cytosol] + 7.1777e-07 prot_Q8LCA1 [cytosol] + 7.1777e-07 prot_Q949Q5 [cytosol] + 7.1777e-07 prot_Q9S7H1 [cytosol] + 7.1777e-07 prot_Q9S7N7 [cytosol] + 7.1777e-07 prot_Q9S831 [cytosol] + 7.1777e-07 prot_Q9SHE8 [cytosol] + 7.1777e-07 prot_Q9SUI4 [cytosol] + 7.1777e-07 prot_Q9SUI5 [cytosol] + 7.1777e-07 prot_Q9SUI6 [cytosol] -> Oxidized plastocyanin [chloroplast] + Reduced ferredoxin [chloroplast] | several | - | psaA [ATCG00350] and psaB [ATCG00340] and psaC [ATCG01060] and PSAD-1 [AT4G02770] and PSAE-1 [AT4G28750] and PSAF [AT1G31330] and PSAG [AT1G55670] and PSAH2 [AT1G52230] and psaI [ATCG00510] and psaJ [ATCG00630] and PSAK [AT1G30380] and PSAL [AT4G12800] and PSAN [AT5G64040] and PSAO [AT1G08380] and PSI-P [AT2G46820] | -
photosystem I (No6) | pmet_PSI [chloroplast] + 7.1777e-07 prot_P49107 [cytosol] + 7.1777e-07 prot_P56766 [cytosol] + 7.1777e-07 prot_P56767 [cytosol] + 7.1777e-07 prot_P56768 [cytosol] + 7.1777e-07 prot_P56769 [cytosol] + 7.1777e-07 prot_P62090 [cytosol] + 7.1777e-07 prot_Q8LCA1 [cytosol] + 7.1777e-07 prot_Q949Q5 [cytosol] + 7.1777e-07 prot_Q9S7N7 [cytosol] + 7.1777e-07 prot_Q9S831 [cytosol] + 7.1777e-07 prot_Q9SHE8 [cytosol] + 7.1777e-07 prot_Q9SUI4 [cytosol] + 7.1777e-07 prot_Q9SUI5 [cytosol] + 7.1777e-07 prot_Q9SA56 [cytosol] + 7.1777e-07 prot_Q9SUI6 [cytosol] -> Oxidized plastocyanin [chloroplast] + Reduced ferredoxin [chloroplast] | several | - | psaA [ATCG00350] and psaB [ATCG00340] and psaC [ATCG01060] and PSAD-2 [AT1G03130] and PSAE-1 [AT4G28750] and PSAF [AT1G31330] and PSAG [AT1G55670] and PSAH2 [AT1G52230] and psaI [ATCG00510] and psaJ [ATCG00630] and PSAK [AT1G30380] and PSAL [AT4G12800] and PSAN [AT5G64040] and PSAO [AT1G08380] and PSI-P [AT2G46820] | -
photosystem I (No7) | pmet_PSI [chloroplast] + 7.1777e-07 prot_P49107 [cytosol] + 7.1777e-07 prot_P56766 [cytosol] + 7.1777e-07 prot_P56767 [cytosol] + 7.1777e-07 prot_P56768 [cytosol] + 7.1777e-07 prot_P56769 [cytosol] + 7.1777e-07 prot_P62090 [cytosol] + 7.1777e-07 prot_Q8LCA1 [cytosol] + 7.1777e-07 prot_Q949Q5 [cytosol] + 7.1777e-07 prot_Q9S7H1 [cytosol] + 7.1777e-07 prot_Q9S7N7 [cytosol] + 7.1777e-07 prot_Q9SHE8 [cytosol] + 7.1777e-07 prot_Q9SUI4 [cytosol] + 7.1777e-07 prot_Q9SUI5 [cytosol] + 7.1777e-07 prot_Q9S714 [cytosol] + 7.1777e-07 prot_Q9SUI6 [cytosol] -> Oxidized plastocyanin [chloroplast] + Reduced ferredoxin [chloroplast] | several | - | psaA [ATCG00350] and psaB [ATCG00340] and psaC [ATCG01060] and PSAD-1 [AT4G02770] and PSAE-2 [AT2G20260] and PSAF [AT1G31330] and PSAG [AT1G55670] and PSAH2 [AT1G52230] and psaI [ATCG00510] and psaJ [ATCG00630] and PSAK [AT1G30380] and PSAL [AT4G12800] and PSAN [AT5G64040] and PSAO [AT1G08380] and PSI-P [AT2G46820] | -
photosystem I (No8) | pmet_PSI [chloroplast] + 7.1777e-07 prot_P49107 [cytosol] + 7.1777e-07 prot_P56766 [cytosol] + 7.1777e-07 prot_P56767 [cytosol] + 7.1777e-07 prot_P56768 [cytosol] + 7.1777e-07 prot_P56769 [cytosol] + 7.1777e-07 prot_P62090 [cytosol] + 7.1777e-07 prot_Q8LCA1 [cytosol] + 7.1777e-07 prot_Q949Q5 [cytosol] + 7.1777e-07 prot_Q9S7N7 [cytosol] + 7.1777e-07 prot_Q9SHE8 [cytosol] + 7.1777e-07 prot_Q9SUI4 [cytosol] + 7.1777e-07 prot_Q9SUI5 [cytosol] + 7.1777e-07 prot_Q9SA56 [cytosol] + 7.1777e-07 prot_Q9S714 [cytosol] + 7.1777e-07 prot_Q9SUI6 [cytosol] -> Oxidized plastocyanin [chloroplast] + Reduced ferredoxin [chloroplast] | several | - | psaA [ATCG00350] and psaB [ATCG00340] and psaC [ATCG01060] and PSAD-2 [AT1G03130] and PSAE-2 [AT2G20260] and PSAF [AT1G31330] and PSAG [AT1G55670] and PSAH2 [AT1G52230] and psaI [ATCG00510] and psaJ [ATCG00630] and PSAK [AT1G30380] and PSAL [AT4G12800] and PSAN [AT5G64040] and PSAO [AT1G08380] and PSI-P [AT2G46820] | -

Subsystem: light reactions